iSS724 (opencobra/m_model_collection): Exchange and demand reactions
Organism: an organism or community that the file does not name
122 reactions.

Boundary reactions, extracellular, both ways: ACALxt; ACxt; ADNxt; ADxt; AKGxt; ALAVxt; ALAxt; AMGxt; AONAxt; ARABxt; ARGxt; ASNxt; ASPxt; ATNxt; ATTxt; BIOxt; BTxt; C140xt; C160xt; C161xt; C180xt; C181xt; CARxt; CHOxt; CITxt; CO2xt; CYSxt; CYTDxt; CYTSxt; DANNAxt; DAxt; DCxt; DGxt; DINxt; DIPEPxt; DTTPxt; DTxt; DUxt; ERGOSTxt; ETHAMxt; ETHxt; FOLxt; FOURxt; FRUxt; FUCxt; FUMxt; GA6Pxt; GABAxt; GLACxt; GLALxt; GLAMNxt; GLCxt; GLNxt; GLTLxt; GLTxt; GLUxt; GLxt; GLYxt; GNxt; GSNxt; HISxt; HYXANxt; ILExt; INSxt; Kxt; LACxt; LCCAxt; LEUxt; LYSxt; MALxt; MANxt; MELIxt; METxt; MLTxt; MMETxt; MNTxt; MTHNxt; MYOIxt; NAGxt; NAMxt; NAxt; NH3xt; NMNxt; O2xt; OGTxt; OPEPxt; ORNxt; PAPxt; PEPTxt; PHExt; PIMExt; PIxt; PNTOxt; PROxt; PTRSCxt; PYRxt; RFLAVxt; RIBxt; RMNxt; SAMxt; SERxt; SLFxt; SORxt; SPRMDxt; SPRMxt; SUCCxt; SUCxt; THMxt; THRxt; THYxt; TRExt; TRPxt; TYRxt; URAxt; UREAxt; URIxt; VALxt; XANxt; XTSINExt; XYLxt; ZYMSTxt.

Boundary reactions, cytoplasm, leaves the system: BIOMASS.